Pathway: Fatty acid biosynthesis - Yersinia hibernica LC20
KEGG pathway yel00061
Organism: Yersinia hibernica LC20 (Prokaryotes > Bacteria > Enterobacteria > Yersinia)
Derived from the reference map by orthology, which does not show that the pathway is active here.
Only part of this genome's gene assignments is listed here.
Class: Metabolism > Lipid metabolism

[Fatty acid biosynthesis, elongation (module M00083, complete in this genome)]
1) Acetyl-[acyl-carrier protein] + Malonyl-[acyl-carrier protein] => Acetoacetyl-[acp]. Acetyl-[acyl-carrier protein] + Malonyl-[acyl-carrier protein] <=> Acetoacetyl-[acp] + CO2 + Acyl-carrier protein (R04355, EC 2.3.1.179, 2.3.1.41). Catalysed by 3-oxoacyl-[acyl-carrier-protein] synthase I: LC20_03763; 3-oxoacyl-[acyl-carrier-protein] synthase II: LC20_03344, fabF (LC20_03414), LC20_04365.
2) Acetoacetyl-[acp] <=> (3R)-3-Hydroxybutanoyl-[acyl-carrier protein]. (3R)-3-Hydroxybutanoyl-[acyl-carrier protein] + NADP+ <=> Acetoacetyl-[acp] + NADPH + H+ (R04533, EC 1.1.1.100). Catalysed by 3-oxoacyl-[acyl-carrier protein] reductase: LC20_02779, LC20_03346, LC20_04362.
3) (3R)-3-Hydroxybutanoyl-[acyl-carrier protein] <=> But-2-enoyl-[acyl-carrier protein]. (3R)-3-Hydroxybutanoyl-[acyl-carrier protein] <=> But-2-enoyl-[acyl-carrier protein] + H2O (R04428, EC 4.2.1.59). Catalysed by 3-hydroxyacyl-[acyl-carrier protein] dehydratase / trans-2-decenoyl-[acyl-carrier protein] isomerase: LC20_03412; 3-hydroxyacyl-[acyl-carrier-protein] dehydratase: fabZ (LC20_01206).
4) But-2-enoyl-[acyl-carrier protein] <=> Butyryl-[acp]. Butyryl-[acp] + NAD+ <=> But-2-enoyl-[acyl-carrier protein] + NADH + H+ (R04429, EC 1.3.1.9). Catalysed by enoyl-[acyl-carrier protein] reductase / trans-2-enoyl-CoA reductase (NAD+): LC20_05316.
5) Butyryl-[acp] + Malonyl-[acyl-carrier protein] => 3-Oxohexanoyl-[acp]. Butyryl-[acp] + Malonyl-[acyl-carrier protein] <=> 3-Oxohexanoyl-[acp] + CO2 + Acyl-carrier protein (R04952, EC 2.3.1.179, 2.3.1.41). Catalysed by 3-oxoacyl-[acyl-carrier-protein] synthase I: LC20_03763; 3-oxoacyl-[acyl-carrier-protein] synthase II: LC20_03344, fabF, LC20_04365.
6) 3-Oxohexanoyl-[acp] <=> (3R)-3-Hydroxyhexanoyl-[acyl-carrier protein]. (3R)-3-Hydroxyhexanoyl-[acyl-carrier protein] + NADP+ <=> 3-Oxohexanoyl-[acp] + NADPH + H+ (R04953, EC 1.1.1.100). Catalysed by 3-oxoacyl-[acyl-carrier protein] reductase: LC20_02779, LC20_03346, LC20_04362.
7) (3R)-3-Hydroxyhexanoyl-[acyl-carrier protein] <=> trans-Hex-2-enoyl-[acp]. (3R)-3-Hydroxyhexanoyl-[acyl-carrier protein] <=> trans-Hex-2-enoyl-[acp] + H2O (R04954, EC 4.2.1.59). Catalysed by 3-hydroxyacyl-[acyl-carrier protein] dehydratase / trans-2-decenoyl-[acyl-carrier protein] isomerase: LC20_03412; 3-hydroxyacyl-[acyl-carrier-protein] dehydratase: fabZ.
8) trans-Hex-2-enoyl-[acp] <=> Hexanoyl-[acp]. Hexanoyl-[acp] + NAD+ <=> trans-Hex-2-enoyl-[acp] + NADH + H+ (R04955, EC 1.3.1.9). Catalysed by enoyl-[acyl-carrier protein] reductase / trans-2-enoyl-CoA reductase (NAD+): LC20_05316.
9) Hexanoyl-[acp] + Malonyl-[acyl-carrier protein] => 3-Oxooctanoyl-[acp]. Hexanoyl-[acp] + Malonyl-[acyl-carrier protein] <=> 3-Oxooctanoyl-[acp] + CO2 + Acyl-carrier protein (R04957, EC 2.3.1.179, 2.3.1.41). Catalysed by 3-oxoacyl-[acyl-carrier-protein] synthase I: LC20_03763; 3-oxoacyl-[acyl-carrier-protein] synthase II: LC20_03344, fabF, LC20_04365.
10) 3-Oxooctanoyl-[acp] <=> (3R)-3-Hydroxyoctanoyl-[acyl-carrier protein]. (3R)-3-Hydroxyoctanoyl-[acyl-carrier protein] + NADP+ <=> 3-Oxooctanoyl-[acp] + NADPH + H+ (R04536, EC 1.1.1.100). Catalysed by 3-oxoacyl-[acyl-carrier protein] reductase: LC20_02779, LC20_03346, LC20_04362.
11) (3R)-3-Hydroxyoctanoyl-[acyl-carrier protein] <=> trans-Oct-2-enoyl-[acp]. (3R)-3-Hydroxyoctanoyl-[acyl-carrier protein] <=> trans-Oct-2-enoyl-[acp] + H2O (R04537, EC 4.2.1.59). Catalysed by 3-hydroxyacyl-[acyl-carrier protein] dehydratase / trans-2-decenoyl-[acyl-carrier protein] isomerase: LC20_03412; 3-hydroxyacyl-[acyl-carrier-protein] dehydratase: fabZ.
12) trans-Oct-2-enoyl-[acp] <=> Octanoyl-[acp]. Octanoyl-[acp] + NAD+ <=> trans-Oct-2-enoyl-[acp] + NADH + H+ (R04958, EC 1.3.1.9). Catalysed by enoyl-[acyl-carrier protein] reductase / trans-2-enoyl-CoA reductase (NAD+): LC20_05316.
13) Octanoyl-[acp] + Malonyl-[acyl-carrier protein] => 3-Oxodecanoyl-[acp]. Octanoyl-[acp] + Malonyl-[acyl-carrier protein] <=> 3-Oxodecanoyl-[acp] + CO2 + Acyl-carrier protein (R04960, EC 2.3.1.179, 2.3.1.41). Catalysed by 3-oxoacyl-[acyl-carrier-protein] synthase I: LC20_03763; 3-oxoacyl-[acyl-carrier-protein] synthase II: LC20_03344, fabF, LC20_04365.
14) 3-Oxodecanoyl-[acp] <=> (3R)-3-Hydroxydecanoyl-[acyl-carrier protein]. (3R)-3-Hydroxydecanoyl-[acyl-carrier protein] + NADP+ <=> 3-Oxodecanoyl-[acp] + NADPH (R04534, EC 1.1.1.100). Catalysed by 3-oxoacyl-[acyl-carrier protein] reductase: LC20_02779, LC20_03346, LC20_04362.
15) (3R)-3-Hydroxydecanoyl-[acyl-carrier protein] <=> trans-Dec-2-enoyl-[acp]. (3R)-3-Hydroxydecanoyl-[acyl-carrier protein] <=> trans-Dec-2-enoyl-[acp] + H2O (R04535, EC 4.2.1.59). Catalysed by 3-hydroxyacyl-[acyl-carrier protein] dehydratase / trans-2-decenoyl-[acyl-carrier protein] isomerase: LC20_03412; 3-hydroxyacyl-[acyl-carrier-protein] dehydratase: fabZ.
16) trans-Dec-2-enoyl-[acp] <=> Decanoyl-[acp]. Decanoyl-[acp] + NAD+ <=> trans-Dec-2-enoyl-[acp] + NADH + H+ (R04961, EC 1.3.1.9). Catalysed by enoyl-[acyl-carrier protein] reductase / trans-2-enoyl-CoA reductase (NAD+): LC20_05316.
17) Decanoyl-[acp] + Malonyl-[acyl-carrier protein] => 3-Oxododecanoyl-[acp]. Decanoyl-[acp] + Malonyl-[acyl-carrier protein] <=> 3-Oxododecanoyl-[acp] + CO2 + Acyl-carrier protein (R04963, EC 2.3.1.179, 2.3.1.41). Catalysed by 3-oxoacyl-[acyl-carrier-protein] synthase I: LC20_03763; 3-oxoacyl-[acyl-carrier-protein] synthase II: LC20_03344, fabF, LC20_04365.
18) 3-Oxododecanoyl-[acp] <=> (3R)-3-Hydroxydodecanoyl-[acyl-carrier protein]. (3R)-3-Hydroxydodecanoyl-[acyl-carrier protein] + NADP+ <=> 3-Oxododecanoyl-[acp] + NADPH + H+ (R04964, EC 1.1.1.100). Catalysed by 3-oxoacyl-[acyl-carrier protein] reductase: LC20_02779, LC20_03346, LC20_04362.
19) (3R)-3-Hydroxydodecanoyl-[acyl-carrier protein] <=> trans-Dodec-2-enoyl-[acp]. (3R)-3-Hydroxydodecanoyl-[acyl-carrier protein] <=> trans-Dodec-2-enoyl-[acp] + H2O (R04965, EC 4.2.1.59). Catalysed by 3-hydroxyacyl-[acyl-carrier protein] dehydratase / trans-2-decenoyl-[acyl-carrier protein] isomerase: LC20_03412; 3-hydroxyacyl-[acyl-carrier-protein] dehydratase: fabZ.
20) trans-Dodec-2-enoyl-[acp] <=> Dodecanoyl-[acyl-carrier protein]. Dodecanoyl-[acyl-carrier protein] + NAD+ <=> trans-Dodec-2-enoyl-[acp] + NADH + H+ (R04724, EC 1.3.1.9). Catalysed by enoyl-[acyl-carrier protein] reductase / trans-2-enoyl-CoA reductase (NAD+): LC20_05316.
21) Dodecanoyl-[acyl-carrier protein] + Malonyl-[acyl-carrier protein] => 3-Oxotetradecanoyl-[acp]. Dodecanoyl-[acyl-carrier protein] + Malonyl-[acyl-carrier protein] <=> 3-Oxotetradecanoyl-[acp] + CO2 + Acyl-carrier protein (R04726, EC 2.3.1.179, 2.3.1.41). Catalysed by 3-oxoacyl-[acyl-carrier-protein] synthase I: LC20_03763; 3-oxoacyl-[acyl-carrier-protein] synthase II: LC20_03344, fabF, LC20_04365.
22) 3-Oxotetradecanoyl-[acp] <=> (3R)-3-Hydroxytetradecanoyl-[acyl-carrier protein]. (3R)-3-Hydroxytetradecanoyl-[acyl-carrier protein] + NADP+ <=> 3-Oxotetradecanoyl-[acp] + NADPH + H+ (R04566, EC 1.1.1.100). Catalysed by 3-oxoacyl-[acyl-carrier protein] reductase: LC20_02779, LC20_03346, LC20_04362.
23) (3R)-3-Hydroxytetradecanoyl-[acyl-carrier protein] <=> trans-Tetradec-2-enoyl-[acp]. (3R)-3-Hydroxytetradecanoyl-[acyl-carrier protein] <=> trans-Tetradec-2-enoyl-[acp] + H2O (R04568, EC 4.2.1.59). Catalysed by 3-hydroxyacyl-[acyl-carrier protein] dehydratase / trans-2-decenoyl-[acyl-carrier protein] isomerase: LC20_03412; 3-hydroxyacyl-[acyl-carrier-protein] dehydratase: fabZ.
24) trans-Tetradec-2-enoyl-[acp] <=> Tetradecanoyl-[acp]. Tetradecanoyl-[acp] + NAD+ <=> trans-Tetradec-2-enoyl-[acp] + NADH + H+ (R04966, EC 1.3.1.9). Catalysed by enoyl-[acyl-carrier protein] reductase / trans-2-enoyl-CoA reductase (NAD+): LC20_05316.
25) Tetradecanoyl-[acp] + Malonyl-[acyl-carrier protein] => 3-Oxohexadecanoyl-[acp]. Tetradecanoyl-[acp] + Malonyl-[acyl-carrier protein] <=> 3-Oxohexadecanoyl-[acp] + CO2 + Acyl-carrier protein (R04968, EC 2.3.1.179, 2.3.1.41). Catalysed by 3-oxoacyl-[acyl-carrier-protein] synthase I: LC20_03763; 3-oxoacyl-[acyl-carrier-protein] synthase II: LC20_03344, fabF, LC20_04365.
26) 3-Oxohexadecanoyl-[acp] <=> (3R)-3-Hydroxypalmitoyl-[acyl-carrier protein]. (3R)-3-Hydroxypalmitoyl-[acyl-carrier protein] + NADP+ <=> 3-Oxohexadecanoyl-[acp] + NADPH + H+ (R04543, EC 1.1.1.100). Catalysed by 3-oxoacyl-[acyl-carrier protein] reductase: LC20_02779, LC20_03346, LC20_04362.
27) (3R)-3-Hydroxypalmitoyl-[acyl-carrier protein] <=> trans-Hexadec-2-enoyl-[acp]. (3R)-3-Hydroxypalmitoyl-[acyl-carrier protein] <=> trans-Hexadec-2-enoyl-[acp] + H2O (R04544, EC 4.2.1.59). Catalysed by 3-hydroxyacyl-[acyl-carrier protein] dehydratase / trans-2-decenoyl-[acyl-carrier protein] isomerase: LC20_03412; 3-hydroxyacyl-[acyl-carrier-protein] dehydratase: fabZ.
28) trans-Hexadec-2-enoyl-[acp] <=> Hexadecanoyl-[acp]. Hexadecanoyl-[acp] + NAD+ <=> trans-Hexadec-2-enoyl-[acp] + NADH + H+ (R04969, EC 1.3.1.9). Catalysed by enoyl-[acyl-carrier protein] reductase / trans-2-enoyl-CoA reductase (NAD+): LC20_05316.

[Fatty acid biosynthesis, initiation (module M00082, complete in this genome)]
1) Acetyl-CoA <=> Malonyl-CoA. ATP + Acetyl-CoA + HCO3- <=> ADP + Orthophosphate + Malonyl-CoA (R00742, EC 6.4.1.2). Catalysed by acetyl-CoA carboxylase, biotin carboxylase subunit: accC (LC20_00586); acetyl-CoA carboxylase carboxyl transferase subunit alpha: LC20_01212; acetyl-CoA carboxylase carboxyl transferase subunit beta: LC20_03729; acetyl-CoA carboxylase biotin carboxyl carrier protein: LC20_00587.
2) Malonyl-CoA => Malonyl-[acyl-carrier protein]. Malonyl-CoA + Acyl-carrier protein <=> CoA + Malonyl-[acyl-carrier protein] (R01626, EC 2.3.1.39). Catalysed by [acyl-carrier-protein] S-malonyltransferase: fabD (LC20_03347).
3) From the substrate of step 1: Acetyl-CoA => Acetyl-[acyl-carrier protein]. Reaction R01624.
4) Acetyl-[acyl-carrier protein] + Malonyl-[acyl-carrier protein] => Acetoacetyl-[acp]. Reaction R04355 (LC20_03763, LC20_03344, fabF, LC20_04365), as in step 1 of module M00083.
* Alternative to steps 3-4: Acetyl-CoA + Malonyl-[acyl-carrier protein] => Acetoacetyl-[acp]. Acetyl-CoA + Malonyl-[acyl-carrier protein] <=> Acetoacetyl-[acp] + CoA + CO2 (R10707, EC 2.3.1.180). Catalysed by 3-oxoacyl-[acyl-carrier-protein] synthase III: LC20_03348.

[Further reactions]
* Hexadecanoic acid => Palmitoyl-CoA. ATP + Hexadecanoic acid + CoA <=> AMP + Palmitoyl-CoA + Diphosphate (R01280, EC 6.2.1.3). Catalysed by long-chain-fatty-acid---CoA ligase: LC20_02470, LC20_04520.
* Acyl-[acyl-carrier protein] + Malonyl-[acyl-carrier protein] => 3-Oxoacyl-[acyl-carrier protein]. Acyl-[acyl-carrier protein] + Malonyl-[acyl-carrier protein] <=> 3-Oxoacyl-[acyl-carrier protein] + CO2 + Acyl-carrier protein (R02768, EC 2.3.1.179, 2.3.1.41). Catalysed by 3-oxoacyl-[acyl-carrier-protein] synthase I: LC20_03763; 3-oxoacyl-[acyl-carrier-protein] synthase II: LC20_03344, fabF, LC20_04365.
* 3-Oxoacyl-[acyl-carrier protein] <=> (3R)-3-Hydroxyacyl-[acyl-carrier protein]. (3R)-3-Hydroxyacyl-[acyl-carrier protein] + NADP+ <=> 3-Oxoacyl-[acyl-carrier protein] + NADPH + H+ (R02767, EC 1.1.1.100). Catalysed by 3-oxoacyl-[acyl-carrier protein] reductase: LC20_02779, LC20_03346, LC20_04362.
* (3R)-3-Hydroxyacyl-[acyl-carrier protein] <=> trans-2,3-Dehydroacyl-[acyl-carrier protein]. (3R)-3-Hydroxyacyl-[acyl-carrier protein] <=> trans-2,3-Dehydroacyl-[acyl-carrier protein] + H2O (R10208, EC 4.2.1.59). Catalysed by 3-hydroxyacyl-[acyl-carrier protein] dehydratase / trans-2-decenoyl-[acyl-carrier protein] isomerase: LC20_03412; 3-hydroxyacyl-[acyl-carrier-protein] dehydratase: fabZ.
* trans-2,3-Dehydroacyl-[acyl-carrier protein] <=> Acyl-[acyl-carrier protein]. Acyl-[acyl-carrier protein] + NAD+ <=> trans-2,3-Dehydroacyl-[acyl-carrier protein] + NADH + H+ (R01403, EC 1.3.1.9). Catalysed by enoyl-[acyl-carrier protein] reductase / trans-2-enoyl-CoA reductase (NAD+): LC20_05316.
* Hexadecanoyl-[acp] + Malonyl-[acyl-carrier protein] => 3-Oxostearoyl-[acp]. Hexadecanoyl-[acp] + Malonyl-[acyl-carrier protein] <=> 3-Oxostearoyl-[acp] + Acyl-carrier protein + CO2 (R07762, EC 2.3.1.179, 2.3.1.41). Catalysed by 3-oxoacyl-[acyl-carrier-protein] synthase I: LC20_03763; 3-oxoacyl-[acyl-carrier-protein] synthase II: LC20_03344, fabF, LC20_04365.
* 3-Oxostearoyl-[acp] <=> (3R)-3-Hydroxyoctadecanoyl-[acyl-carrier protein]. 3-Oxostearoyl-[acp] + NADPH + H+ <=> (3R)-3-Hydroxyoctadecanoyl-[acyl-carrier protein] + NADP+ (R07763, EC 1.1.1.100). Catalysed by 3-oxoacyl-[acyl-carrier protein] reductase: LC20_02779, LC20_03346, LC20_04362.
* (3R)-3-Hydroxyoctadecanoyl-[acyl-carrier protein] <=> (2E)-Octadecenoyl-[acp]. (3R)-3-Hydroxyoctadecanoyl-[acyl-carrier protein] <=> (2E)-Octadecenoyl-[acp] + H2O (R07764, EC 2.3.1.-, 4.2.1.-). Catalysed by 3-hydroxyacyl-[acyl-carrier-protein] dehydratase: fabZ.
* trans-Dec-2-enoyl-[acp] <=> cis-Dec-3-enoyl-[acp] (R07639, EC 5.3.3.14). Catalysed by 3-hydroxyacyl-[acyl-carrier protein] dehydratase / trans-2-decenoyl-[acyl-carrier protein] isomerase: LC20_03412.
* Long-chain fatty acid => Long-chain acyl-CoA. ATP + Long-chain fatty acid + CoA <=> AMP + Diphosphate + Long-chain acyl-CoA (R00390, EC 6.2.1.3). Catalysed by long-chain-fatty-acid---CoA ligase: LC20_02470, LC20_04520.

[Modules complete in this genome]
* beta-Oxidation, acyl-CoA synthesis (M00086)
* Fatty acid biosynthesis, initiation (M00082)
* Fatty acid biosynthesis, elongation (M00083)
